Valine, leucine and isoleucine biosynthesis in Shewanella oneidensis (strain MR-1)
Subsystem of Path2Models BMID000000140409, a genome-scale metabolic model of Shewanella oneidensis (strain MR-1). It holds 24 reactions and 28 genes.
The model assigns no subsystems; reactions are grouped by the KEGG pathway of their KEGG reaction, so a group may be only a fragment of its pathway. Arrows are two-way because the pipeline did not curate directions.

reaction | equation | compartment | EC | gene rule | PMID
MNXR15483_i: R03898 | H2O + citraconate(2-) <-> D-erythro-3-methylmalate(2-) | intracellular | 4.2.1.35 | SO_4233 or SO_4234 | -
MNXR14719_i: (2R,3S)-3-methylmalate:NAD+ oxidoreductase | NADH(2-) + CO(2) + 2-oxobutanoate <-> D-erythro-3-methylmalate(2-) + NAD(+) | intracellular | 1.1.1.85, 1.1.1.n5 | SO_4235 | -
MNXR5732_i: L-leucine:NAD+ oxidoreductase (deaminating) | H(+) + NADH(2-) + NH4(+) + 4-methyl-2-oxopentanoate <-> L-leucine zwitterion + H2O + NAD(+) | intracellular | 1.4.1.9 | SO_2638 or SO_0340 or MetaCyc_GK2N_7050_MONOMER | -
MNXR31792_i: L-Leucine:2-oxoglutarate aminotransferase | 4-methyl-2-oxopentanoate + L-glutamate <-> L-leucine zwitterion + 2-oxoglutarate | intracellular | 2.6.1.42, 2.6.1.6, 2.6.1.67 | SO_0340 or SO_2638 or MetaCyc_GK2N_4930_MONOMER | -
MNXR32586_i: L-Valine:2-oxoglutarate aminotransferase | 3-methyl-2-oxobutanoate + L-glutamate <-> L-valine zwitterion + 2-oxoglutarate | intracellular | 2.6.1.42, 2.6.1.6 | SO_0340 or SO_2483 or SO_2638 or MetaCyc_GK2N_4930_MONOMER | -
MNXR31743_i: L-Isoleucine:2-oxoglutarate aminotransferase | 2-oxoglutarate + L-isoleucine zwitterion <-> (S)-3-methyl-2-oxovalerate + L-glutamate | intracellular | 2.6.1.42, 2.6.1.67 | SO_0340 or SO_2638 or MetaCyc_GK2N_4930_MONOMER | -
MNXR1536_i: (R)-2,3-Dihydroxy-3-methylpentanoate hydro-lyase | H2O + (S)-3-methyl-2-oxovalerate <-> (2R,3R)-2,3-dihydroxy-3-methylpentanoate | intracellular | 4.2.1.9 | SO_4345 or MetaCyc_GK2N_8657_MONOMER | -
MNXR15892_i: (R)-2,3-Dihydroxy-3-methylpentanoate:NADP+ oxidoreductase (isomerizing) | H(+) + (R)-3-hydroxy-3-methyl-2-oxopentanoate + NADPH <-> (2R,3R)-2,3-dihydroxy-3-methylpentanoate + NADP(+) | intracellular | 1.1.1.86 | SO_4349 | -
MNXR15675_i: (R)-2,3-Dihydroxy-3-methylbutanoate:NADP+ oxidoreductase (isomerizing) | H(+) + 3-hydroxy-3-methyl-2-oxobutanoate + NADPH <-> NADP(+) + 2,3-dihydroxy-3-methylbutanoate | intracellular | 1.1.1.86 | SO_4349 | -
MNXR1535_i: 2,3-Dihydroxy-3-methylbutanoate hydro-lyase | 2,3-dihydroxy-3-methylbutanoate <-> H2O + 3-methyl-2-oxobutanoate | intracellular | 4.2.1.9 | SO_4345 or MetaCyc_GK2N_8657_MONOMER | -
MNXR3135_i: acetyl-CoA:3-methyl-2-oxobutanoate C-acetyltransferase (thioester-hydrolysing, carboxymethyl-forming) | H2O + acetyl-CoA(4-) + 3-methyl-2-oxobutanoate <-> H(+) + CoA + (2S)-2-isopropylmalate(2-) | intracellular | 2.3.3.13, 4.1.3.12 | SO_4236 or MetaCyc_GK2N_8547_MONOMER | -
MNXR3134_i: 2-Isopropylmalate hydro-lyase | (2S)-2-isopropylmalate(2-) <-> 2-isopropylmaleate(2-) + H2O | intracellular | 4.2.1.33 | SO_4233 or SO_4234 or MetaCyc_GK2N_8545_MONOMER | -
MNXR3133_i: 3-Isopropylmalate hydro-lyase | (2R,3S)-3-isopropylmalate(2-) <-> 2-isopropylmaleate(2-) + H2O | intracellular | 4.2.1.33 | SO_4233 or SO_4234 or MetaCyc_GK2N_8544_MONOMER or MetaCyc_GK2N_8545_MONOMER | -
MNXR5342_i: L-Valine:pyruvate aminotransferase | 3-methyl-2-oxobutanoate + L-alanine zwitterion <-> L-valine zwitterion + pyruvate | intracellular | 2.6.1.66 | SO_2483 or SO_0340 or SO_2638 | -
MNXR385_i: pyruvate:2-oxobutanoate acetaldehydetransferase (decarboxylating) | H(+) + 2-oxobutanoate + pyruvate <-> (S)-2-hydroxy-2-ethyl-3-oxobutanoate + CO(2) | intracellular | 2.2.1.6, 4.1.3.18 | SO_2278 or SO_2279 or SO_3262 or SO_4346 or SO_4347 or MetaCyc_GK2N_6710_MONOMER or MetaCyc_GK2N_6711_MONOMER or MetaCyc_GK2N_8658_MONOMER or MetaCyc_GK2N_8659_MONOMER | -
MNXR15893_i: (S)-2-Aceto-2-hydroxybutanoate:NADP+ oxidoreductase (isomerizing) | (S)-2-hydroxy-2-ethyl-3-oxobutanoate <-> (R)-3-hydroxy-3-methyl-2-oxopentanoate | intracellular | 1.1.1.86, 5.4.99.3 | SO_4349 | -
MNXR392_i: pyruvate:pyruvate acetaldehydetransferase (decarboxylating) | H(+) + 2 pyruvate <-> CO(2) + 2-acetyllactate | intracellular | 2.2.1.6, 4.1.3.18 | SO_2278 or SO_2279 or SO_3262 or SO_4346 or SO_4347 or MetaCyc_GK2N_6710_MONOMER or MetaCyc_GK2N_6711_MONOMER or MetaCyc_GK2N_8658_MONOMER or MetaCyc_GK2N_8659_MONOMER | -
MNXR6714_i: 2-Acetolactate methylmutase | 3-hydroxy-3-methyl-2-oxobutanoate <-> 2-acetyllactate | intracellular | 1.1.1.86, 5.4.99.3 | SO_4349 | -
MNXR3962_i: R01652 | H(+) + (2S)-2-isopropyl-3-oxosuccinate(2-) <-> CO(2) + 4-methyl-2-oxopentanoate | intracellular | 1.1.1.85 | SO_4235 | -
MNXR14818_i: L-Valine:NAD+ oxidoreductase(deaminating) | H(+) + NADH(2-) + NH4(+) + 3-methyl-2-oxobutanoate <-> L-valine zwitterion + H2O + NAD(+) | intracellular | 1.4.1.23, 1.4.1.9 | SO_2638 or SO_0340 or SO_2483 | -
MNXR3132_i: 3-Isopropylmalate:NAD+ oxidoreductase | H(+) + NADH(2-) + (2S)-2-isopropyl-3-oxosuccinate(2-) <-> NAD(+) + (2R,3S)-3-isopropylmalate(2-) | intracellular | 1.1.1.85 | SO_4235 or MetaCyc_GK2N_8546_MONOMER | -
MNXR14982_i: L-Isoleucine:NAD+ oxidoreductase(deaminating) | H2O + L-isoleucine zwitterion + NAD(+) <-> H(+) + NADH(2-) + NH4(+) + (S)-3-methyl-2-oxovalerate | intracellular | 1.4.1.9 | SO_2638 or SO_0340 | -
MNXR5058_i: L-threonine ammonia-lyase (2-oxobutanoate-forming) | NH4(+) + 2-oxobutanoate <-> L-threonine zwitterion | intracellular | 4.3.1.19 | SO_4344 or MetaCyc_GK2N_6682_MONOMER or MetaCyc_GK2N_8656_MONOMER | -
MNXR7636_i: (R)-2-Methylmalate hydro-lyase | H2O + citraconate(2-) <-> D-citramalate(2-) | intracellular | 4.2.1.35 | SO_4233 or SO_4234 | -

Genes: SO_4344, MetaCyc_GK2N_6682_MONOMER, MetaCyc_GK2N_8656_MONOMER, SO_2638, SO_0340, MetaCyc_GK2N_7050_MONOMER, SO_2483, MetaCyc_GK2N_4930_MONOMER, SO_4233, SO_4234, SO_4235, SO_4349, MetaCyc_GK2N_8545_MONOMER, MetaCyc_GK2N_8546_MONOMER, MetaCyc_GK2N_8544_MONOMER, SO_4236, MetaCyc_GK2N_8547_MONOMER, SO_4345, MetaCyc_GK2N_8657_MONOMER, SO_2278, SO_2279, SO_3262, SO_4346, SO_4347, MetaCyc_GK2N_6710_MONOMER, MetaCyc_GK2N_6711_MONOMER, MetaCyc_GK2N_8658_MONOMER, MetaCyc_GK2N_8659_MONOMER